vanillin and vanillate degradation II in an organism or community that the file does not name
Subsystem of GCA_000297775.1 (dienerlab/2026_strain_course), a genome-scale metabolic model of an organism or community that the file does not name. It holds 3 reactions and 2 genes.

- H2O + NAD + Vanillin => 2 H+ + NADH + Vanillate in the cytosol. vanillin:NAD oxidoreductase (EC 1.2.1.67), encoded by JH815515_1_68 or JH815516_1_188.
- NAD + D-glucose-6-phosphate => H+ + NADH + 6-phospho-D-glucono-1-5-lactone in the cytosol. G6PDH1 (EC 1.2.1.67), encoded by JH815515_1_68 or JH815516_1_188.
- H2O + NAD + Protocatechualdehyde <=> H+ + NADH + Protocatechuate in the cytosol. Vanillin: NAD oxidoreductase (34dhbald) (EC 1.2.1.67), encoded by JH815515_1_68 or JH815516_1_188.